metaCyc (sthiele/pyasp): gluconeogenesis I
Organism: an organism or community that the file does not name
3 reactions.
The model file names no subsystems; reactions are grouped by the subsystem or pathway that their identifiers have in BiGG, VMH, KEGG or MetaCyc, so a group may be only a fragment of its pathway.

1. (S)-Malate:NADP+ oxidoreductase(oxaloacetate-decarboxylating) (MALIC-NADP-RXN)
   (S)-malate: C4H4O5 + NADP+: C21H25N7O17P3 <-> NADPH: C21H26N7O17P3 + CO2: CO2 + pyruvate: C3H3O3  (CCO-CYTOSOL)

2. ATP:oxaloacetate carboxy-lyase (transphosphorylating) (PEPCARBOXYKIN-RXN)
   oxaloacetate: C4H2O5 + ATP: C10H13N5O13P3 <-> H+: H + CO2: CO2 + phosphoenolpyruvate: C3H2O6P + ADP: C10H12N5O10P2  (CCO-CYTOSOL)

3. ATP:pyruvate,water phosphotransferase (PEPSYNTH-RXN)
   H2O: H2O + pyruvate: C3H3O3 + ATP: C10H13N5O13P3 <-> 3 H+: H + phosphate: HO4P + phosphoenolpyruvate: C3H2O6P + AMP: C10H12N5O7P  (CCO-CYTOSOL)